Fatty acid metabolism - Rubrivivax gelatinosus
KEGG pathway rge01212
Organism: Rubrivivax gelatinosus (Prokaryotes > Bacteria > Betaproteobacteria > Rubrivivax)
The steps and any description are KEGG's general ones. This genome's genes are matched to them by orthology.
Class: Pathway map

Fatty acid biosynthesis, elongation (module M00083, complete in this genome):
(1) Acetyl-[acyl-carrier protein] + Malonyl-[acyl-carrier protein] => Acetoacetyl-[acp]. Acetyl-[acyl-carrier protein] + Malonyl-[acyl-carrier protein] <=> Acetoacetyl-[acp] + CO2 + Acyl-carrier protein (R04355, EC 2.3.1.179). Catalysed by 3-oxoacyl-[acyl-carrier-protein] synthase II: RGE_17260, fabF (RGE_41090).
(2) Acetoacetyl-[acp] => (3R)-3-Hydroxybutanoyl-[acyl-carrier protein]. (3R)-3-Hydroxybutanoyl-[acyl-carrier protein] + NADP+ <=> Acetoacetyl-[acp] + NADPH + H+ (R04533, EC 1.1.1.100). Catalysed by 3-oxoacyl-[acyl-carrier protein] reductase: RGE_09700, RGE_21750, RGE_29640, RGE_29800, fabG (RGE_41110), RGE_41310, RGE_42180.
(3) (3R)-3-Hydroxybutanoyl-[acyl-carrier protein] => But-2-enoyl-[acyl-carrier protein]. (3R)-3-Hydroxybutanoyl-[acyl-carrier protein] <=> But-2-enoyl-[acyl-carrier protein] + H2O (R04428, EC 4.2.1.59). Catalysed by 3-hydroxyacyl-[acyl-carrier-protein] dehydratase: fabZ (RGE_27280).
(4) But-2-enoyl-[acyl-carrier protein] => Butyryl-[acp]. Butyryl-[acp] + NAD+ <=> But-2-enoyl-[acyl-carrier protein] + NADH + H+ (R04429, EC 1.3.1.9). Catalysed by enoyl-[acyl-carrier protein] reductase I: fabI (RGE_28280). Alternatively: Butyryl-[acp] + NADP+ <=> But-2-enoyl-[acyl-carrier protein] + NADPH + H+ (R04430, EC 1.3.1.10). Catalysed by enoyl-[acyl-carrier protein] reductase I: fabI.
(5) Butyryl-[acp] + Malonyl-[acyl-carrier protein] => 3-Oxohexanoyl-[acp]. Butyryl-[acp] + Malonyl-[acyl-carrier protein] <=> 3-Oxohexanoyl-[acp] + CO2 + Acyl-carrier protein (R04952, EC 2.3.1.179). Catalysed by 3-oxoacyl-[acyl-carrier-protein] synthase II: RGE_17260, fabF.
(6) 3-Oxohexanoyl-[acp] => (3R)-3-Hydroxyhexanoyl-[acyl-carrier protein]. (3R)-3-Hydroxyhexanoyl-[acyl-carrier protein] + NADP+ <=> 3-Oxohexanoyl-[acp] + NADPH + H+ (R04953, EC 1.1.1.100). Catalysed by 3-oxoacyl-[acyl-carrier protein] reductase: RGE_09700, RGE_21750, RGE_29640, RGE_29800, fabG, RGE_41310, RGE_42180.
(7) (3R)-3-Hydroxyhexanoyl-[acyl-carrier protein] => trans-Hex-2-enoyl-[acp]. (3R)-3-Hydroxyhexanoyl-[acyl-carrier protein] <=> trans-Hex-2-enoyl-[acp] + H2O (R04954, EC 4.2.1.59). Catalysed by 3-hydroxyacyl-[acyl-carrier-protein] dehydratase: fabZ.
(8) trans-Hex-2-enoyl-[acp] => Hexanoyl-[acp]. Hexanoyl-[acp] + NAD+ <=> trans-Hex-2-enoyl-[acp] + NADH + H+ (R04955, EC 1.3.1.9). Catalysed by enoyl-[acyl-carrier protein] reductase I: fabI. Alternatively: Hexanoyl-[acp] + NADP+ <=> trans-Hex-2-enoyl-[acp] + NADPH + H+ (R04956, EC 1.3.1.10). Catalysed by enoyl-[acyl-carrier protein] reductase I: fabI.
(9) Hexanoyl-[acp] + Malonyl-[acyl-carrier protein] => 3-Oxooctanoyl-[acp]. Hexanoyl-[acp] + Malonyl-[acyl-carrier protein] <=> 3-Oxooctanoyl-[acp] + CO2 + Acyl-carrier protein (R04957, EC 2.3.1.179). Catalysed by 3-oxoacyl-[acyl-carrier-protein] synthase II: RGE_17260, fabF.
(10) 3-Oxooctanoyl-[acp] => (3R)-3-Hydroxyoctanoyl-[acyl-carrier protein]. (3R)-3-Hydroxyoctanoyl-[acyl-carrier protein] + NADP+ <=> 3-Oxooctanoyl-[acp] + NADPH + H+ (R04536, EC 1.1.1.100). Catalysed by 3-oxoacyl-[acyl-carrier protein] reductase: RGE_09700, RGE_21750, RGE_29640, RGE_29800, fabG, RGE_41310, RGE_42180.
(11) (3R)-3-Hydroxyoctanoyl-[acyl-carrier protein] => trans-Oct-2-enoyl-[acp]. (3R)-3-Hydroxyoctanoyl-[acyl-carrier protein] <=> trans-Oct-2-enoyl-[acp] + H2O (R04537, EC 4.2.1.59). Catalysed by 3-hydroxyacyl-[acyl-carrier-protein] dehydratase: fabZ.
(12) trans-Oct-2-enoyl-[acp] => Octanoyl-[acp]. Octanoyl-[acp] + NAD+ <=> trans-Oct-2-enoyl-[acp] + NADH + H+ (R04958, EC 1.3.1.9). Catalysed by enoyl-[acyl-carrier protein] reductase I: fabI. Alternatively: Octanoyl-[acp] + NADP+ <=> trans-Oct-2-enoyl-[acp] + NADPH + H+ (R04959, EC 1.3.1.10). Catalysed by enoyl-[acyl-carrier protein] reductase I: fabI.
(13) Octanoyl-[acp] + Malonyl-[acyl-carrier protein] => 3-Oxodecanoyl-[acp]. Octanoyl-[acp] + Malonyl-[acyl-carrier protein] <=> 3-Oxodecanoyl-[acp] + CO2 + Acyl-carrier protein (R04960, EC 2.3.1.179). Catalysed by 3-oxoacyl-[acyl-carrier-protein] synthase II: RGE_17260, fabF.
(14) 3-Oxodecanoyl-[acp] => (3R)-3-Hydroxydecanoyl-[acyl-carrier protein]. (3R)-3-Hydroxydecanoyl-[acyl-carrier protein] + NADP+ <=> 3-Oxodecanoyl-[acp] + NADPH (R04534, EC 1.1.1.100). Catalysed by 3-oxoacyl-[acyl-carrier protein] reductase: RGE_09700, RGE_21750, RGE_29640, RGE_29800, fabG, RGE_41310, RGE_42180.
(15) (3R)-3-Hydroxydecanoyl-[acyl-carrier protein] => trans-Dec-2-enoyl-[acp]. (3R)-3-Hydroxydecanoyl-[acyl-carrier protein] <=> trans-Dec-2-enoyl-[acp] + H2O (R04535, EC 4.2.1.59). Catalysed by 3-hydroxyacyl-[acyl-carrier-protein] dehydratase: fabZ.
(16) trans-Dec-2-enoyl-[acp] => Decanoyl-[acp]. Decanoyl-[acp] + NAD+ <=> trans-Dec-2-enoyl-[acp] + NADH + H+ (R04961, EC 1.3.1.9). Catalysed by enoyl-[acyl-carrier protein] reductase I: fabI. Alternatively: Decanoyl-[acp] + NADP+ <=> trans-Dec-2-enoyl-[acp] + NADPH + H+ (R04962, EC 1.3.1.10). Catalysed by enoyl-[acyl-carrier protein] reductase I: fabI.
(17) Decanoyl-[acp] + Malonyl-[acyl-carrier protein] => 3-Oxododecanoyl-[acp]. Decanoyl-[acp] + Malonyl-[acyl-carrier protein] <=> 3-Oxododecanoyl-[acp] + CO2 + Acyl-carrier protein (R04963, EC 2.3.1.179). Catalysed by 3-oxoacyl-[acyl-carrier-protein] synthase II: RGE_17260, fabF.
(18) 3-Oxododecanoyl-[acp] => (3R)-3-Hydroxydodecanoyl-[acyl-carrier protein]. (3R)-3-Hydroxydodecanoyl-[acyl-carrier protein] + NADP+ <=> 3-Oxododecanoyl-[acp] + NADPH + H+ (R04964, EC 1.1.1.100). Catalysed by 3-oxoacyl-[acyl-carrier protein] reductase: RGE_09700, RGE_21750, RGE_29640, RGE_29800, fabG, RGE_41310, RGE_42180.
(19) (3R)-3-Hydroxydodecanoyl-[acyl-carrier protein] => trans-Dodec-2-enoyl-[acp]. (3R)-3-Hydroxydodecanoyl-[acyl-carrier protein] <=> trans-Dodec-2-enoyl-[acp] + H2O (R04965, EC 4.2.1.59). Catalysed by 3-hydroxyacyl-[acyl-carrier-protein] dehydratase: fabZ.
(20) trans-Dodec-2-enoyl-[acp] => Dodecanoyl-[acyl-carrier protein]. Dodecanoyl-[acyl-carrier protein] + NAD+ <=> trans-Dodec-2-enoyl-[acp] + NADH + H+ (R04724, EC 1.3.1.9). Catalysed by enoyl-[acyl-carrier protein] reductase I: fabI. Alternatively: Dodecanoyl-[acyl-carrier protein] + NADP+ <=> trans-Dodec-2-enoyl-[acp] + NADPH + H+ (R04725, EC 1.3.1.10). Catalysed by enoyl-[acyl-carrier protein] reductase I: fabI.
(21) Dodecanoyl-[acyl-carrier protein] + Malonyl-[acyl-carrier protein] => 3-Oxotetradecanoyl-[acp]. Dodecanoyl-[acyl-carrier protein] + Malonyl-[acyl-carrier protein] <=> 3-Oxotetradecanoyl-[acp] + CO2 + Acyl-carrier protein (R04726, EC 2.3.1.179). Catalysed by 3-oxoacyl-[acyl-carrier-protein] synthase II: RGE_17260, fabF.
(22) 3-Oxotetradecanoyl-[acp] => (3R)-3-Hydroxytetradecanoyl-[acyl-carrier protein]. (3R)-3-Hydroxytetradecanoyl-[acyl-carrier protein] + NADP+ <=> 3-Oxotetradecanoyl-[acp] + NADPH + H+ (R04566, EC 1.1.1.100). Catalysed by 3-oxoacyl-[acyl-carrier protein] reductase: RGE_09700, RGE_21750, RGE_29640, RGE_29800, fabG, RGE_41310, RGE_42180.
(23) (3R)-3-Hydroxytetradecanoyl-[acyl-carrier protein] => trans-Tetradec-2-enoyl-[acp]. (3R)-3-Hydroxytetradecanoyl-[acyl-carrier protein] <=> trans-Tetradec-2-enoyl-[acp] + H2O (R04568, EC 4.2.1.59). Catalysed by 3-hydroxyacyl-[acyl-carrier-protein] dehydratase: fabZ.
(24) trans-Tetradec-2-enoyl-[acp] => Tetradecanoyl-[acp]. Tetradecanoyl-[acp] + NAD+ <=> trans-Tetradec-2-enoyl-[acp] + NADH + H+ (R04966, EC 1.3.1.9). Catalysed by enoyl-[acyl-carrier protein] reductase I: fabI. Alternatively: Tetradecanoyl-[acp] + NADP+ <=> trans-Tetradec-2-enoyl-[acp] + NADPH + H+ (R04967, EC 1.3.1.10). Catalysed by enoyl-[acyl-carrier protein] reductase I: fabI.
(25) Tetradecanoyl-[acp] + Malonyl-[acyl-carrier protein] => 3-Oxohexadecanoyl-[acp]. Tetradecanoyl-[acp] + Malonyl-[acyl-carrier protein] <=> 3-Oxohexadecanoyl-[acp] + CO2 + Acyl-carrier protein (R04968, EC 2.3.1.179). Catalysed by 3-oxoacyl-[acyl-carrier-protein] synthase II: RGE_17260, fabF.
(26) 3-Oxohexadecanoyl-[acp] => (3R)-3-Hydroxypalmitoyl-[acyl-carrier protein]. (3R)-3-Hydroxypalmitoyl-[acyl-carrier protein] + NADP+ <=> 3-Oxohexadecanoyl-[acp] + NADPH + H+ (R04543, EC 1.1.1.100). Catalysed by 3-oxoacyl-[acyl-carrier protein] reductase: RGE_09700, RGE_21750, RGE_29640, RGE_29800, fabG, RGE_41310, RGE_42180.
(27) (3R)-3-Hydroxypalmitoyl-[acyl-carrier protein] => trans-Hexadec-2-enoyl-[acp]. (3R)-3-Hydroxypalmitoyl-[acyl-carrier protein] <=> trans-Hexadec-2-enoyl-[acp] + H2O (R04544, EC 4.2.1.59). Catalysed by 3-hydroxyacyl-[acyl-carrier-protein] dehydratase: fabZ.
(28) trans-Hexadec-2-enoyl-[acp] => Hexadecanoyl-[acp]. Hexadecanoyl-[acp] + NAD+ <=> trans-Hexadec-2-enoyl-[acp] + NADH + H+ (R04969, EC 1.3.1.9). Catalysed by enoyl-[acyl-carrier protein] reductase I: fabI. Alternatively: Hexadecanoyl-[acp] + NADP+ <=> trans-Hexadec-2-enoyl-[acp] + NADPH + H+ (R04970, EC 1.3.1.10). Catalysed by enoyl-[acyl-carrier protein] reductase I: fabI.

beta-Oxidation (module M00087, complete in this genome):
(1) Palmitoyl-CoA => trans-Hexadec-2-enoyl-CoA. Palmitoyl-CoA + FAD <=> trans-Hexadec-2-enoyl-CoA + FADH2 (R01279, EC 1.3.8.7). Catalysed by acyl-CoA dehydrogenase: RGE_21100, RGE_29230.
(2) trans-Hexadec-2-enoyl-CoA <=> (S)-3-Hydroxyhexadecanoyl-CoA. (S)-3-Hydroxyhexadecanoyl-CoA <=> trans-Hexadec-2-enoyl-CoA + H2O (R04738, EC 4.2.1.17). Catalysed by enoyl-CoA hydratase: paaG (RGE_41620).
(3) (S)-3-Hydroxyhexadecanoyl-CoA <=> 3-Oxopalmitoyl-CoA. (S)-3-Hydroxyhexadecanoyl-CoA + NAD+ <=> 3-Oxopalmitoyl-CoA + NADH + H+ (R04737, EC 1.1.1.35). Catalysed by 3-hydroxyacyl-CoA dehydrogenase: RGE_09160, RGE_24380.
(4) 3-Oxopalmitoyl-CoA <=> Tetradecanoyl-CoA + Acetyl-CoA. Tetradecanoyl-CoA + Acetyl-CoA <=> CoA + 3-Oxopalmitoyl-CoA (R03991, EC 2.3.1.16). Catalysed by acetyl-CoA acyltransferase: RGE_21080, RGE_24390, fadA (RGE_09170).
(5) Tetradecanoyl-CoA => trans-Tetradec-2-enoyl-CoA. Tetradecanoyl-CoA + FAD <=> trans-Tetradec-2-enoyl-CoA + FADH2 (R03990, EC 1.3.8.7). Catalysed by acyl-CoA dehydrogenase: RGE_21100, RGE_29230.
(6) trans-Tetradec-2-enoyl-CoA <=> (S)-3-Hydroxytetradecanoyl-CoA. (S)-3-Hydroxytetradecanoyl-CoA <=> trans-Tetradec-2-enoyl-CoA + H2O (R04740, EC 4.2.1.17). Catalysed by enoyl-CoA hydratase: paaG.
(7) (S)-3-Hydroxytetradecanoyl-CoA <=> 3-Oxotetradecanoyl-CoA. (S)-3-Hydroxytetradecanoyl-CoA + NAD+ <=> 3-Oxotetradecanoyl-CoA + NADH (R04739, EC 1.1.1.35). Catalysed by 3-hydroxyacyl-CoA dehydrogenase: RGE_09160, RGE_24380.
(8) 3-Oxotetradecanoyl-CoA <=> Lauroyl-CoA + Acetyl-CoA. Lauroyl-CoA + Acetyl-CoA <=> CoA + 3-Oxotetradecanoyl-CoA (R03858, EC 2.3.1.16). Catalysed by acetyl-CoA acyltransferase: RGE_21080, RGE_24390, fadA.
(9) Lauroyl-CoA => 2-trans-Dodecenoyl-CoA. Lauroyl-CoA + FAD <=> 2-trans-Dodecenoyl-CoA + FADH2 (R03857, EC 1.3.8.7). Catalysed by acyl-CoA dehydrogenase: RGE_21100, RGE_29230.
(10) 2-trans-Dodecenoyl-CoA <=> (S)-3-Hydroxydodecanoyl-CoA. (S)-3-Hydroxydodecanoyl-CoA <=> 2-trans-Dodecenoyl-CoA + H2O (R04170, EC 4.2.1.17). Catalysed by enoyl-CoA hydratase: paaG.
(11) (S)-3-Hydroxydodecanoyl-CoA <=> 3-Oxododecanoyl-CoA. (S)-3-Hydroxydodecanoyl-CoA + NAD+ <=> 3-Oxododecanoyl-CoA + NADH + H+ (R04741, EC 1.1.1.35). Catalysed by 3-hydroxyacyl-CoA dehydrogenase: RGE_09160, RGE_24380.
(12) 3-Oxododecanoyl-CoA <=> Decanoyl-CoA + Acetyl-CoA. Decanoyl-CoA + Acetyl-CoA <=> CoA + 3-Oxododecanoyl-CoA (R04742, EC 2.3.1.16). Catalysed by acetyl-CoA acyltransferase: RGE_21080, RGE_24390, fadA.
(13) Decanoyl-CoA => trans-Dec-2-enoyl-CoA. Decanoyl-CoA + FAD <=> trans-Dec-2-enoyl-CoA + FADH2 (R04754, EC 1.3.8.7). Catalysed by acyl-CoA dehydrogenase: RGE_21100, RGE_29230.
(14) trans-Dec-2-enoyl-CoA <=> (S)-Hydroxydecanoyl-CoA. (S)-Hydroxydecanoyl-CoA <=> trans-Dec-2-enoyl-CoA + H2O (R04744, EC 4.2.1.17). Catalysed by enoyl-CoA hydratase: paaG.
(15) (S)-Hydroxydecanoyl-CoA <=> 3-Oxodecanoyl-CoA. (S)-Hydroxydecanoyl-CoA + NAD+ <=> 3-Oxodecanoyl-CoA + NADH + H+ (R04743, EC 1.1.1.35). Catalysed by 3-hydroxyacyl-CoA dehydrogenase: RGE_09160, RGE_24380.
(16) 3-Oxodecanoyl-CoA <=> Octanoyl-CoA + Acetyl-CoA. Octanoyl-CoA + Acetyl-CoA <=> CoA + 3-Oxodecanoyl-CoA (R03778, EC 2.3.1.16). Catalysed by acetyl-CoA acyltransferase: RGE_21080, RGE_24390, fadA.
(17) Octanoyl-CoA => trans-Oct-2-enoyl-CoA. Octanoyl-CoA + FAD <=> trans-Oct-2-enoyl-CoA + FADH2 (R03777, EC 1.3.8.7). Catalysed by acyl-CoA dehydrogenase: RGE_21100, RGE_29230.
(18) trans-Oct-2-enoyl-CoA <=> (S)-3-Hydroxyoctanoyl-CoA. (S)-3-Hydroxyoctanoyl-CoA <=> trans-Oct-2-enoyl-CoA + H2O (R04746, EC 4.2.1.17). Catalysed by enoyl-CoA hydratase: paaG.
(19) (S)-3-Hydroxyoctanoyl-CoA <=> 3-Oxooctanoyl-CoA. (S)-3-Hydroxyoctanoyl-CoA + NAD+ <=> 3-Oxooctanoyl-CoA + NADH + H+ (R04745, EC 1.1.1.35). Catalysed by 3-hydroxyacyl-CoA dehydrogenase: RGE_09160, RGE_24380.
(20) 3-Oxooctanoyl-CoA <=> Hexanoyl-CoA + Acetyl-CoA. Hexanoyl-CoA + Acetyl-CoA <=> CoA + 3-Oxooctanoyl-CoA (R04747, EC 2.3.1.16). Catalysed by acetyl-CoA acyltransferase: RGE_21080, RGE_24390, fadA.
(21) Hexanoyl-CoA => trans-Hex-2-enoyl-CoA. Hexanoyl-CoA + FAD <=> trans-Hex-2-enoyl-CoA + FADH2 (R04751, EC 1.3.8.1, 1.3.8.7). Catalysed by butyryl-CoA dehydrogenase: RGE_21120; acyl-CoA dehydrogenase: RGE_21100, RGE_29230.
(22) trans-Hex-2-enoyl-CoA <=> (S)-Hydroxyhexanoyl-CoA. (S)-Hydroxyhexanoyl-CoA <=> trans-Hex-2-enoyl-CoA + H2O (R04749, EC 4.2.1.17). Catalysed by enoyl-CoA hydratase: paaG.
(23) (S)-Hydroxyhexanoyl-CoA <=> 3-Oxohexanoyl-CoA. (S)-Hydroxyhexanoyl-CoA + NAD+ <=> 3-Oxohexanoyl-CoA + NADH + H+ (R04748, EC 1.1.1.35). Catalysed by 3-hydroxyacyl-CoA dehydrogenase: RGE_09160, RGE_24380.
(24) 3-Oxohexanoyl-CoA <=> Butanoyl-CoA + Acetyl-CoA. Acetyl-CoA + Butanoyl-CoA <=> CoA + 3-Oxohexanoyl-CoA (R01177, EC 2.3.1.16, 2.3.1.9). Catalysed by acetyl-CoA C-acetyltransferase: RGE_01440, phbA (RGE_09950), RGE_21080, phbA (RGE_23760), RGE_24070, RGE_24390, RGE_43520; acetyl-CoA acyltransferase: RGE_21080, RGE_24390, fadA.
(25) Butanoyl-CoA <=> Crotonoyl-CoA. Butanoyl-CoA + FAD <=> FADH2 + Crotonoyl-CoA (R01175, EC 1.3.8.1, 1.3.8.7). Catalysed by butyryl-CoA dehydrogenase: RGE_21120; acyl-CoA dehydrogenase: RGE_21100, RGE_29230.
(26) Crotonoyl-CoA <=> (S)-3-Hydroxybutanoyl-CoA. (S)-3-Hydroxybutanoyl-CoA <=> Crotonoyl-CoA + H2O (R03026, EC 4.2.1.17). Catalysed by enoyl-CoA hydratase: paaG.
(27) (S)-3-Hydroxybutanoyl-CoA <=> Acetoacetyl-CoA. (S)-3-Hydroxybutanoyl-CoA + NAD+ <=> Acetoacetyl-CoA + NADH + H+ (R01975, EC 1.1.1.35). Catalysed by 3-hydroxyacyl-CoA dehydrogenase: RGE_09160, RGE_24380.
(28) Acetoacetyl-CoA <=> Acetyl-CoA. 2 Acetyl-CoA <=> CoA + Acetoacetyl-CoA (R00238, EC 2.3.1.16, 2.3.1.9). Catalysed by acetyl-CoA C-acetyltransferase: RGE_01440, phbA, RGE_21080, RGE_24070, RGE_24390, RGE_43520; acetyl-CoA acyltransferase: RGE_21080, RGE_24390, fadA.

Fatty acid biosynthesis, initiation (module M00082, complete in this genome):
(1) Acetyl-CoA => Malonyl-CoA. ATP + Acetyl-CoA + HCO3- <=> ADP + Orthophosphate + Malonyl-CoA (R00742, EC 6.4.1.2). Catalysed by acetyl-CoA carboxylase, biotin carboxylase subunit: accC (RGE_42260); acetyl-CoA carboxylase carboxyl transferase subunit alpha: accA (RGE_31620); acetyl-CoA carboxylase carboxyl transferase subunit beta: accD (RGE_12560); acetyl-CoA carboxylase biotin carboxyl carrier protein: accB (RGE_42250).
(2) Malonyl-CoA => Malonyl-[acyl-carrier protein]. Malonyl-CoA + Acyl-carrier protein <=> CoA + Malonyl-[acyl-carrier protein] (R01626, EC 2.3.1.39). Catalysed by [acyl-carrier-protein] S-malonyltransferase: fabD (RGE_41120).
(3) From the substrate of step 1: Acetyl-CoA => Acetyl-[acyl-carrier protein]. Reaction R01624. No gene is listed for this step.
(4) Acetyl-[acyl-carrier protein] + Malonyl-[acyl-carrier protein] => Acetoacetyl-[acp]. Reaction R04355 (RGE_17260, fabF), as in step 1 of module M00083.
Alternative to steps 3-4: Acetyl-CoA + Malonyl-[acyl-carrier protein] => Acetoacetyl-[acp]. Acetyl-CoA + Malonyl-[acyl-carrier protein] <=> Acetoacetyl-[acp] + CoA + CO2 (R10707, EC 2.3.1.180). Catalysed by 3-oxoacyl-[acyl-carrier-protein] synthase III: fabH (RGE_41130).

Further reactions:
Hexadecanoic acid => Palmitoyl-CoA. ATP + Hexadecanoic acid + CoA <=> AMP + Palmitoyl-CoA + Diphosphate (R01280, EC 6.2.1.3). Catalysed by long-chain-fatty-acid---CoA ligase: RGE_03600, RGE_06000, RGE_07750, RGE_30240, RGE_30260, fadD (RGE_46110), RGE_46900.
Hexadecanoyl-[acp] => 3-Oxostearoyl-[acp]. Hexadecanoyl-[acp] + Malonyl-[acyl-carrier protein] <=> 3-Oxostearoyl-[acp] + Acyl-carrier protein + CO2 (R07762, EC 2.3.1.179). Catalysed by 3-oxoacyl-[acyl-carrier-protein] synthase II: RGE_17260, fabF.
3-Oxostearoyl-[acp] => (3R)-3-Hydroxyoctadecanoyl-[acyl-carrier protein]. 3-Oxostearoyl-[acp] + NADPH + H+ <=> (3R)-3-Hydroxyoctadecanoyl-[acyl-carrier protein] + NADP+ (R07763, EC 1.1.1.100). Catalysed by 3-oxoacyl-[acyl-carrier protein] reductase: RGE_09700, RGE_21750, RGE_29640, RGE_29800, fabG, RGE_41310, RGE_42180.
(3R)-3-Hydroxyoctadecanoyl-[acyl-carrier protein] => (2E)-Octadecenoyl-[acp]. (3R)-3-Hydroxyoctadecanoyl-[acyl-carrier protein] <=> (2E)-Octadecenoyl-[acp] + H2O (R07764, EC 2.3.1.-, 4.2.1.-). Catalysed by 3-hydroxyacyl-[acyl-carrier-protein] dehydratase: fabZ.
(2E)-Octadecenoyl-[acp] => Octadecanoyl-[acyl-carrier protein]. (2E)-Octadecenoyl-[acp] + NADH + H+ <=> Octadecanoyl-[acyl-carrier protein] + NAD+ (R07765, EC 1.3.1.9). Catalysed by enoyl-[acyl-carrier protein] reductase I: fabI.
Links Stearoyl-CoA and Oleoyl-CoA. Stearoyl-CoA + 2 Ferrocytochrome b5 + Oxygen + 2 H+ <=> Oleoyl-CoA + 2 Ferricytochrome b5 + 2 H2O (R02222, EC 1.14.19.1). Catalysed by stearoyl-CoA desaturase (Delta-9 desaturase): RGE_34180.

Modules complete in this genome:
beta-Oxidation, acyl-CoA synthesis (M00086)
Fatty acid biosynthesis, initiation (M00082)
Fatty acid biosynthesis, elongation (M00083)
beta-Oxidation (M00087)
